# Microbial metabolism in diverse environments - Pseudolabrys taiwanensis (part 1 of 3)
KEGG pathway ptaw01120
Organism: Pseudolabrys taiwanensis (Prokaryotes > Bacteria > Alphaproteobacteria > Pseudolabrys)
The steps and any description are KEGG's general ones. This genome's genes are matched to them by orthology.
Class: Pathway map

## Pentose phosphate pathway, non-oxidative phase, fructose-6P => ribose-5P (module M00007, complete in this genome)
1) D-Fructose 6-phosphate + D-Glyceraldehyde 3-phosphate <=> D-Erythrose 4-phosphate + D-Xylulose 5-phosphate (R01067, EC 2.2.1.1). Catalysed by transketolase: DW352_00035, DW352_00040, tkt (DW352_11270).
2) D-Erythrose 4-phosphate + D-Fructose 6-phosphate <=> Sedoheptulose 7-phosphate + D-Glyceraldehyde 3-phosphate. Sedoheptulose 7-phosphate + D-Glyceraldehyde 3-phosphate <=> D-Erythrose 4-phosphate + D-Fructose 6-phosphate (R08575, EC 2.2.1.2). Catalysed by transaldolase: DW352_26540.
3) Sedoheptulose 7-phosphate + D-Glyceraldehyde 3-phosphate <=> D-Ribose 5-phosphate + D-Xylulose 5-phosphate (R01641, EC 2.2.1.1). Catalysed by transketolase: DW352_00035, DW352_00040, tkt.
4) D-Xylulose 5-phosphate <=> D-Ribulose 5-phosphate. D-Ribulose 5-phosphate <=> D-Xylulose 5-phosphate (R01529, EC 5.1.3.1). Catalysed by ribulose-phosphate 3-epimerase: DW352_01415.
5) D-Ribulose 5-phosphate <=> D-Ribose 5-phosphate. D-Ribose 5-phosphate <=> D-Ribulose 5-phosphate (R01056, EC 5.3.1.6). Catalysed by ribose 5-phosphate isomerase A: DW352_08960.

## Assimilatory sulfate reduction, sulfate => H2S (module M00176, complete in this genome)
1) Sulfate <=> Adenylyl sulfate. ATP + Sulfate <=> Diphosphate + Adenylyl sulfate (R00529, EC 2.7.7.4). Catalysed by bifunctional enzyme CysN/CysC: DW352_00220; sulfate adenylyltransferase subunit 2: DW352_00215.
2) Adenylyl sulfate <=> 3'-Phosphoadenylyl sulfate. ATP + Adenylyl sulfate <=> ADP + 3'-Phosphoadenylyl sulfate (R00509, EC 2.7.1.25). Catalysed by bifunctional enzyme CysN/CysC: DW352_00220.
3) 3'-Phosphoadenylyl sulfate <=> Sulfite. Thioredoxin + 3'-Phosphoadenylyl sulfate <=> Thioredoxin disulfide + Sulfite + Adenosine 3',5'-bisphosphate (R02021, EC 1.8.4.8). Catalysed by phosphoadenosine phosphosulfate reductase: DW352_06835.
4) Sulfite <=> Hydrogen sulfide. Hydrogen sulfide + 3 NADP+ + 3 H2O <=> Sulfite + 3 NADPH + 3 H+ (R00858, EC 1.8.1.2). Catalysed by sulfite reductase (NADPH) flavoprotein alpha-component: DW352_23125, DW352_26135; sulfite reductase (NADPH) hemoprotein beta-component: DW352_26140.

## Assimilatory nitrate reduction, nitrate => ammonia (module M00531, complete in this genome)
1) Nitrate <=> Nitrite. Nitrite + Acceptor + H2O <=> Nitrate + Reduced acceptor (R00798, EC 1.7.99.-). Catalysed by nitrate reductase / nitrite oxidoreductase, alpha subunit: DW352_20315; nitrate reductase / nitrite oxidoreductase, beta subunit: narH (DW352_20320); assimilatory nitrate reductase catalytic subunit: DW352_23130; nitrate reductase gamma subunit: narI (DW352_20330).
2) Nitrite <=> Ammonia. Ammonia + 2 H2O + 6 Oxidized ferredoxin <=> Nitrite + 6 Reduced ferredoxin + 6 H+ (R00790, EC 1.7.7.1). Catalysed by ferredoxin-nitrite reductase: DW352_23120. Alternatively: Ammonia + 3 NAD+ + 2 H2O <=> Nitrite + 3 NADH + 3 H+ (R00787, EC 1.7.1.4). Catalysed by nitrite reductase [NAD(P)H] large subunit: DW352_23115. Alternatively: Ammonia + 3 NADP+ + 2 H2O <=> Nitrite + 3 NADPH + 3 H+ (R00789, EC 1.7.1.4). Catalysed by nitrite reductase [NAD(P)H] large subunit: DW352_23115.

## CAM (Crassulacean acid metabolism), light (module M00169, complete in this genome)
1) (S)-Malate <=> Pyruvate + CO2. (S)-Malate + NADP+ <=> Pyruvate + CO2 + NADPH + H+ (R00216, EC 1.1.1.40). Catalysed by malate dehydrogenase (oxaloacetate-decarboxylating)(NADP+): DW352_17405.
2) Pyruvate <=> Phosphoenolpyruvate. ATP + Pyruvate + Orthophosphate <=> AMP + Phosphoenolpyruvate + Diphosphate (R00206, EC 2.7.9.1). Catalysed by pyruvate, orthophosphate dikinase: DW352_03760, DW352_24515.

## Ethylmalonyl pathway (module M00373, partly present)
1) Acetyl-CoA <=> Acetoacetyl-CoA. 2 Acetyl-CoA <=> CoA + Acetoacetyl-CoA (R00238, EC 2.3.1.9). Catalysed by acetyl-CoA C-acetyltransferase: DW352_12400, DW352_14740, DW352_15450, DW352_16955, DW352_17140.
2) Acetoacetyl-CoA <=> (R)-3-Hydroxybutanoyl-CoA. (R)-3-Hydroxybutanoyl-CoA + NADP+ <=> Acetoacetyl-CoA + NADPH + H+ (R01977, EC 1.1.1.36). Catalysed by acetoacetyl-CoA reductase: DW352_16950.
3) (R)-3-Hydroxybutanoyl-CoA <=> Crotonoyl-CoA. (R)-3-Hydroxybutanoyl-CoA <=> Crotonoyl-CoA + H2O (R03027, EC 4.2.1.55). Catalysed by 3-hydroxybutyryl-CoA dehydratase: DW352_05965.
4) Crotonoyl-CoA <=> (2S)-Ethylmalonyl-CoA. (2S)-Ethylmalonyl-CoA + NADP+ <=> Crotonoyl-CoA + CO2 + NADPH + H+ (R09291, EC 1.3.1.85). Catalysed by crotonyl-CoA carboxylase/reductase: ccrA (DW352_14940).
5) (2S)-Ethylmalonyl-CoA <=> (2R)-Ethylmalonyl-CoA (R09979, EC 5.1.99.1). Catalysed by methylmalonyl-CoA/ethylmalonyl-CoA epimerase: mce (DW352_06250).
6) (2R)-Ethylmalonyl-CoA <=> (2S)-Methylsuccinyl-CoA (R09292, EC 5.4.99.63). Catalysed by ethylmalonyl-CoA mutase: DW352_14945.
7) (2S)-Methylsuccinyl-CoA <=> 2-Methylfumaryl-CoA. (2S)-Methylsuccinyl-CoA + Electron-transferring flavoprotein <=> 2-Methylfumaryl-CoA + Reduced electron-transferring flavoprotein (R09293, EC 1.3.8.12). Catalysed by (2S)-methylsuccinyl-CoA dehydrogenase: DW352_14900.
8) 2-Methylfumaryl-CoA <=> L-erythro-3-Methylmalyl-CoA. L-erythro-3-Methylmalyl-CoA <=> 2-Methylfumaryl-CoA + H2O (R05076, EC 4.2.1.148). Catalysed by 2-methylfumaryl-CoA hydratase: DW352_19690.
9) L-erythro-3-Methylmalyl-CoA <=> Propanoyl-CoA + Glyoxylate. Propanoyl-CoA + Glyoxylate <=> L-erythro-3-Methylmalyl-CoA (R00934, EC 4.1.3.24). Catalysed by malyl-CoA/(S)-citramalyl-CoA lyase: DW352_05470.
10) Glyoxylate <=> L-Malyl-CoA. L-Malyl-CoA <=> Acetyl-CoA + Glyoxylate (R00473, EC 4.1.3.24). Catalysed by malyl-CoA/(S)-citramalyl-CoA lyase: DW352_05470.
11) L-Malyl-CoA <=> (S)-Malate. Reaction R10612. No gene is listed for this step.
12) From the product of step 9: Propanoyl-CoA <=> (S)-Methylmalonyl-CoA. ATP + Propanoyl-CoA + HCO3- <=> ADP + Orthophosphate + (S)-Methylmalonyl-CoA (R01859, EC 6.4.1.3). Catalysed by propionyl-CoA carboxylase alpha subunit: DW352_03375; propionyl-CoA carboxylase beta subunit: DW352_03250.
13) (S)-Methylmalonyl-CoA <=> (R)-Methylmalonyl-CoA. (R)-Methylmalonyl-CoA <=> (S)-Methylmalonyl-CoA (R02765, EC 5.1.99.1). Catalysed by methylmalonyl-CoA/ethylmalonyl-CoA epimerase: mce.
14) (R)-Methylmalonyl-CoA <=> Succinyl-CoA (R00833, EC 5.4.99.2). Catalysed by methylmalonyl-CoA mutase: DW352_10185, DW352_10190.

## 3-Hydroxypropionate bi-cycle (module M00376, partly present)
1) Acetyl-CoA <=> Malonyl-CoA. ATP + Acetyl-CoA + HCO3- <=> ADP + Orthophosphate + Malonyl-CoA (R00742, EC 6.4.1.2). Catalysed by acetyl-CoA carboxylase, biotin carboxylase subunit: accC (DW352_07870); acetyl-CoA carboxylase carboxyl transferase subunit alpha: DW352_16695; acetyl-CoA carboxylase carboxyl transferase subunit beta: DW352_18655; acetyl-CoA carboxylase biotin carboxyl carrier protein: accB (DW352_07865).
2) Malonyl-CoA <=> 3-Oxopropanoate. Reaction R00740. No gene is listed for this step.
3) 3-Oxopropanoate <=> 3-Hydroxypropanoate. Reaction R09289. No gene is listed for this step.
4) 3-Hydroxypropanoate <=> 3-Hydroxypropionyl-CoA. Reaction R09286. No gene is listed for this step.
5) 3-Hydroxypropionyl-CoA <=> Propenoyl-CoA. 3-Hydroxypropionyl-CoA <=> Propenoyl-CoA + H2O (R03045, EC 4.2.1.17). Catalysed by enoyl-CoA hydratase: DW352_18775; 3-hydroxyacyl-CoA dehydrogenase / enoyl-CoA hydratase / 3-hydroxybutyryl-CoA epimerase: DW352_14730.
6) Propenoyl-CoA <=> Propanoyl-CoA. Propanoyl-CoA + NADP+ <=> Propenoyl-CoA + NADPH + H+ (R00919, EC 1.3.1.-). Catalysed by acrylyl-CoA reductase (NADPH): DW352_24540.
7) Propanoyl-CoA <=> (S)-Methylmalonyl-CoA. Reaction R01859 (DW352_03375, DW352_03250), as in step 12 of module M00373.
8) (S)-Methylmalonyl-CoA <=> (R)-Methylmalonyl-CoA. Reaction R02765 (mce), as in step 13 of module M00373.
9) (R)-Methylmalonyl-CoA <=> Succinyl-CoA. Reaction R00833 (DW352_10185, DW352_10190), as in step 14 of module M00373.
10) Succinyl-CoA <=> Succinate. Reaction R00406. No gene is listed for this step.
11) Succinate <=> Fumarate. Quinone + Succinate <=> Hydroquinone + Fumarate (R02164, EC 1.3.5.1). Catalysed by succinate dehydrogenase flavoprotein subunit: DW352_10740, DW352_19670; succinate dehydrogenase iron-sulfur subunit: DW352_19665; succinate dehydrogenase cytochrome b subunit: sdhC (DW352_19680); succinate dehydrogenase membrane anchor subunit: sdhD (DW352_19675).
12) Fumarate <=> (S)-Malate. (S)-Malate <=> Fumarate + H2O (R01082, EC 4.2.1.2). Catalysed by fumarate hydratase, class I: DW352_01020; fumarate hydratase, class II: fumC (DW352_25545).
13) (S)-Malate <=> L-Malyl-CoA. Reaction R00406. No gene is listed for this step.
14) L-Malyl-CoA <=> Acetyl-CoA + Glyoxylate. Reaction R00473 (DW352_05470), as in step 10 of module M00373.
15) From the product of step 6: Propanoyl-CoA <=> L-erythro-3-Methylmalyl-CoA. Reaction R00934 (DW352_05470), as in step 9 of module M00373.
16) L-erythro-3-Methylmalyl-CoA <=> 2-Methylfumaryl-CoA. Reaction R05076 (DW352_19690), as in step 8 of module M00373.
17) 2-Methylfumaryl-CoA <=> 3-Methylfumaryl-CoA. Reaction R09283. No gene is listed for this step.
18) 3-Methylfumaryl-CoA <=> (3S)-Citramalyl-CoA. 3-Methylfumaryl-CoA + H2O <=> (3S)-Citramalyl-CoA (R09282, EC 4.2.1.153). Catalysed by 3-methylfumaryl-CoA hydratase: DW352_21430.
19) (3S)-Citramalyl-CoA <=> Acetyl-CoA + Pyruvate (R00237, EC 4.1.3.25). Catalysed by malyl-CoA/(S)-citramalyl-CoA lyase: DW352_05470.

## Reductive pentose phosphate cycle (Calvin cycle) (module M00165, partly present)
1) CO2 + D-Ribulose 1,5-bisphosphate <=> 3-Phospho-D-glycerate. Reaction R00024. No gene is listed for this step.
2) 3-Phospho-D-glycerate <=> 3-Phospho-D-glyceroyl phosphate. ATP + 3-Phospho-D-glycerate <=> ADP + 3-Phospho-D-glyceroyl phosphate (R01512, EC 2.7.2.3). Catalysed by phosphoglycerate kinase: DW352_11280.
3) 3-Phospho-D-glyceroyl phosphate <=> D-Glyceraldehyde 3-phosphate. D-Glyceraldehyde 3-phosphate + Orthophosphate + NAD+ <=> 3-Phospho-D-glyceroyl phosphate + NADH + H+ (R01061, EC 1.2.1.12). Catalysed by glyceraldehyde 3-phosphate dehydrogenase (phosphorylating): gap (DW352_11275).
4) D-Glyceraldehyde 3-phosphate <=> Glycerone phosphate (R01015, EC 5.3.1.1). Catalysed by triosephosphate isomerase (TIM): DW352_04620.
5) D-Glyceraldehyde 3-phosphate + Glycerone phosphate <=> D-Fructose 1,6-bisphosphate. D-Fructose 1,6-bisphosphate <=> Glycerone phosphate + D-Glyceraldehyde 3-phosphate (R01068, EC 4.1.2.13). Catalysed by fructose-bisphosphate aldolase, class I: DW352_11285.
6) D-Fructose 1,6-bisphosphate <=> D-Fructose 6-phosphate. D-Fructose 1,6-bisphosphate + H2O <=> D-Fructose 6-phosphate + Orthophosphate (R00762, EC 3.1.3.11). Catalysed by fructose-1,6-bisphosphatase II / sedoheptulose-1,7-bisphosphatase: glpX (DW352_03715).
7) D-Fructose 6-phosphate + D-Glyceraldehyde 3-phosphate <=> D-Erythrose 4-phosphate + D-Xylulose 5-phosphate. Reaction R01067 (DW352_00035, DW352_00040, tkt), as in step 1 of module M00007.
8) D-Erythrose 4-phosphate + Glycerone phosphate <=> Sedoheptulose 1,7-bisphosphate. Sedoheptulose 1,7-bisphosphate <=> Glycerone phosphate + D-Erythrose 4-phosphate (R01829, EC 4.1.2.13). Catalysed by fructose-bisphosphate aldolase, class I: DW352_11285.
9) From the product of step 7: D-Erythrose 4-phosphate + D-Fructose 6-phosphate <=> Sedoheptulose 7-phosphate + D-Glyceraldehyde 3-phosphate. Reaction R08575 (DW352_26540), as in step 2 of module M00007.
10) From the product of step 8: Sedoheptulose 1,7-bisphosphate <=> Sedoheptulose 7-phosphate. Sedoheptulose 1,7-bisphosphate + H2O <=> Sedoheptulose 7-phosphate + Orthophosphate (R01845, EC 3.1.3.11, 3.1.3.37). Catalysed by fructose-1,6-bisphosphatase II / sedoheptulose-1,7-bisphosphatase: glpX.
11) Sedoheptulose 7-phosphate + D-Glyceraldehyde 3-phosphate <=> D-Ribose 5-phosphate + D-Xylulose 5-phosphate. Reaction R01641 (DW352_00035, DW352_00040, tkt), as in step 3 of module M00007.
12) D-Ribose 5-phosphate <=> D-Ribulose 5-phosphate. Reaction R01056 (DW352_08960), as in step 5 of module M00007.
13) From the product of step 11: D-Xylulose 5-phosphate <=> D-Ribulose 5-phosphate. Reaction R01529 (DW352_01415), as in step 4 of module M00007.
14) D-Ribulose 5-phosphate <=> D-Ribulose 1,5-bisphosphate. Reaction R01523. No gene is listed for this step.

## Reductive citrate cycle (Arnon-Buchanan cycle) (module M00173, partly present)
1) Acetyl-CoA <=> Pyruvate. 2 Reduced ferredoxin + Acetyl-CoA + CO2 + 2 H+ <=> 2 Oxidized ferredoxin + Pyruvate + CoA (R01196, EC 1.2.7.11). Catalysed by 2-oxoglutarate/2-oxoacid ferredoxin oxidoreductase subunit alpha: DW352_03175, DW352_20760; 2-oxoglutarate/2-oxoacid ferredoxin oxidoreductase subunit beta: DW352_03170, DW352_20765.
2) Pyruvate <=> Phosphoenolpyruvate. ATP + Pyruvate + H2O <=> AMP + Phosphoenolpyruvate + Orthophosphate (R00199, EC 2.7.9.2). Catalysed by pyruvate, water dikinase: DW352_09810. Alternatively: Reaction R00206 (DW352_03760, DW352_24515), as in step 2 of module M00169.
3) Phosphoenolpyruvate <=> Oxaloacetate. Reaction R00345. No gene is listed for this step.
4) Oxaloacetate <=> (S)-Malate. (S)-Malate + NAD+ <=> Oxaloacetate + NADH + H+ (R00342, EC 1.1.1.37). Catalysed by malate dehydrogenase: mdh (DW352_20025).
5) (S)-Malate <=> Fumarate. Reaction R01082 (DW352_01020, fumC), as in step 12 of module M00376.
6) Fumarate <=> Succinate. Reaction R02164 (DW352_10740, DW352_19670, DW352_19665, sdhC, sdhD), as in step 11 of module M00376.
7) Succinate <=> Succinyl-CoA. ATP + Succinate + CoA <=> ADP + Orthophosphate + Succinyl-CoA (R00405, EC 6.2.1.5). Catalysed by succinyl-CoA synthetase alpha subunit: DW352_20035; succinyl-CoA synthetase beta subunit: DW352_20030.
8) Succinyl-CoA <=> 2-Oxoglutarate. 2 Reduced ferredoxin + Succinyl-CoA + CO2 + 2 H+ <=> 2 Oxidized ferredoxin + 2-Oxoglutarate + CoA (R01197, EC 1.2.7.11, 1.2.7.3). Catalysed by 2-oxoglutarate/2-oxoacid ferredoxin oxidoreductase subunit alpha: DW352_03175, DW352_20760; 2-oxoglutarate/2-oxoacid ferredoxin oxidoreductase subunit beta: DW352_03170, DW352_20765.
9) 2-Oxoglutarate <=> Isocitrate. Isocitrate + NADP+ <=> 2-Oxoglutarate + CO2 + NADPH + H+ (R00267, EC 1.1.1.42). Catalysed by isocitrate dehydrogenase: DW352_01280, DW352_01285.
10) Isocitrate <=> cis-Aconitate. Isocitrate <=> cis-Aconitate + H2O (R01900, EC 4.2.1.3). Catalysed by aconitate hydratase A / 2-methylisocitrate dehydratase: acnA (DW352_19965).
11) cis-Aconitate <=> Citrate. Citrate <=> cis-Aconitate + H2O (R01325, EC 4.2.1.3). Catalysed by aconitate hydratase A / 2-methylisocitrate dehydratase: acnA.
12) Citrate <=> (3S)-Citryl-CoA. Reaction R01322. No gene is listed for this step.
13) (3S)-Citryl-CoA <=> Oxaloacetate + Acetyl-CoA. Reaction R00354. No gene is listed for this step.

## Formaldehyde assimilation, serine pathway (module M00346, partly present)
1) Glycine <=> L-Serine. 5,10-Methylenetetrahydrofolate + Glycine + H2O <=> Tetrahydrofolate + L-Serine (R00945, EC 2.1.2.1). Catalysed by glycine hydroxymethyltransferase: DW352_06765.
2) L-Serine <=> Hydroxypyruvate. L-Serine + Glyoxylate <=> Hydroxypyruvate + Glycine (R00588, EC 2.6.1.45). Catalysed by alanine-glyoxylate transaminase / serine-glyoxylate transaminase / serine-pyruvate transaminase: DW352_20905.
3) Hydroxypyruvate <=> D-Glycerate. D-Glycerate + NAD+ <=> Hydroxypyruvate + NADH + H+ (R01388, EC 1.1.1.26). Catalysed by glyoxylate reductase: DW352_13005, DW352_18795.
4) D-Glycerate <=> 2-Phospho-D-glycerate. D-Glycerate + ATP <=> 2-Phospho-D-glycerate + ADP (R08572, EC 2.7.1.165). Catalysed by glycerate 2-kinase: DW352_23230.
5) 2-Phospho-D-glycerate <=> Phosphoenolpyruvate. 2-Phospho-D-glycerate <=> Phosphoenolpyruvate + H2O (R00658, EC 4.2.1.11). Catalysed by enolase 1/2/3: DW352_04660.
6) Phosphoenolpyruvate <=> Oxaloacetate. Reaction R00345. No gene is listed for this step.
7) Oxaloacetate <=> (S)-Malate. Reaction R00342 (mdh), as in step 4 of module M00173.
8) (S)-Malate <=> L-Malyl-CoA. Reaction R01256. No gene is listed for this step.
9) L-Malyl-CoA <=> Glyoxylate. Reaction R00473 (DW352_05470), as in step 10 of module M00373.
10) Glyoxylate <=> Glycine. Reaction R00588 (DW352_20905), as in step 2 of module M00346.

## Pentose phosphate pathway (Pentose phosphate cycle) (module M00004, partly present)
1) beta-D-Glucose 6-phosphate <=> D-Glucono-1,5-lactone 6-phosphate. Reaction R02736 or R10907. No gene is listed for this step.
2) D-Glucono-1,5-lactone 6-phosphate <=> 6-Phospho-D-gluconate. Reaction R02035. No gene is listed for this step.
3) 6-Phospho-D-gluconate <=> D-Ribulose 5-phosphate. Reaction R01528 or R10221. No gene is listed for this step.
4) D-Ribulose 5-phosphate <=> D-Xylulose 5-phosphate. Reaction R01529 (DW352_01415), as in step 4 of module M00007.
5) From the product of step 3: D-Ribulose 5-phosphate <=> D-Ribose 5-phosphate. Reaction R01056 (DW352_08960), as in step 5 of module M00007.
6) D-Ribose 5-phosphate + D-Xylulose 5-phosphate <=> Sedoheptulose 7-phosphate + D-Glyceraldehyde 3-phosphate. Reaction R01641 (DW352_00035, DW352_00040, tkt), as in step 3 of module M00007.
7) Sedoheptulose 7-phosphate + D-Glyceraldehyde 3-phosphate <=> D-Erythrose 4-phosphate + D-Fructose 6-phosphate. Reaction R08575 (DW352_26540), as in step 2 of module M00007.
8) D-Erythrose 4-phosphate + D-Xylulose 5-phosphate <=> D-Fructose 6-phosphate + D-Glyceraldehyde 3-phosphate. Reaction R01067 (DW352_00035, DW352_00040, tkt), as in step 1 of module M00007.
9) D-Fructose 6-phosphate <=> alpha-D-Glucose 6-phosphate. alpha-D-Glucose 6-phosphate <=> D-Fructose 6-phosphate (R13199, EC 5.3.1.9). Catalysed by glucose-6-phosphate isomerase: DW352_24960.
10) alpha-D-Glucose 6-phosphate <=> beta-D-Glucose 6-phosphate (R02739, EC 5.3.1.9). Catalysed by glucose-6-phosphate isomerase: DW352_24960.

## Phenylacetate degradation, phenylaxetate => acetyl-CoA/succinyl-CoA (module M00878, partly present)
1) Phenylacetic acid <=> Phenylacetyl-CoA. ATP + Phenylacetic acid + CoA <=> AMP + Diphosphate + Phenylacetyl-CoA (R02539, EC 6.2.1.30). Catalysed by phenylacetate-CoA ligase: paaF (DW352_25965).
2) Phenylacetyl-CoA <=> 2-(1,2-Epoxy-1,2-dihydrophenyl)acetyl-CoA. Phenylacetyl-CoA + Oxygen + NADPH + H+ <=> 2-(1,2-Epoxy-1,2-dihydrophenyl)acetyl-CoA + H2O + NADP+ (R09838, EC 1.14.13.149). Catalysed by ring-1,2-phenylacetyl-CoA epoxidase subunit PaaA: DW352_25995; ring-1,2-phenylacetyl-CoA epoxidase subunit PaaB: DW352_25990; ring-1,2-phenylacetyl-CoA epoxidase subunit PaaC: paaI (DW352_25985); ring-1,2-phenylacetyl-CoA epoxidase subunit PaaD: paaJ (DW352_25980); ring-1,2-phenylacetyl-CoA epoxidase subunit PaaE: paaK (DW352_25975).
3) 2-(1,2-Epoxy-1,2-dihydrophenyl)acetyl-CoA <=> 2-Oxepin-2(3H)-ylideneacetyl-CoA (R09837, EC 5.3.3.18). Catalysed by 2-(1,2-epoxy-1,2-dihydrophenyl)acetyl-CoA isomerase: DW352_15675, DW352_25955.
4) 2-Oxepin-2(3H)-ylideneacetyl-CoA <=> 3-Oxo-5,6-dehydrosuberyl-CoA semialdehyde. Reaction R09836. No gene is listed for this step.
5) 3-Oxo-5,6-dehydrosuberyl-CoA semialdehyde <=> 3-Oxo-5,6-dehydrosuberyl-CoA. Reaction R09820. No gene is listed for this step.
6) 3-Oxo-5,6-dehydrosuberyl-CoA <=> 5-Carboxy-2-pentenoyl-CoA. 3-Oxo-5,6-dehydrosuberyl-CoA + CoA <=> 5-Carboxy-2-pentenoyl-CoA + Acetyl-CoA (R09839, EC 2.3.1.223). Catalysed by 2-(1,2-epoxy-1,2-dihydrophenyl)acetyl-CoA isomerase: DW352_15675, DW352_25955.
7) 5-Carboxy-2-pentenoyl-CoA <=> (3S)-3-Hydroxyadipyl-CoA. 5-Carboxy-2-pentenoyl-CoA + H2O <=> (3S)-3-Hydroxyadipyl-CoA (R06942, EC 4.2.1.17). Catalysed by enoyl-CoA hydratase: DW352_18775; 3-hydroxyacyl-CoA dehydrogenase / enoyl-CoA hydratase / 3-hydroxybutyryl-CoA epimerase: DW352_14730.
8) (3S)-3-Hydroxyadipyl-CoA <=> 3-Oxoadipyl-CoA. (3S)-3-Hydroxyadipyl-CoA + NAD+ <=> 3-Oxoadipyl-CoA + NADH + H+ (R06941, EC 1.1.1.157, 1.1.1.35). Catalysed by 3-hydroxybutyryl-CoA dehydrogenase: DW352_12695, DW352_16495, DW352_22360; 3-hydroxyacyl-CoA dehydrogenase / enoyl-CoA hydratase / 3-hydroxybutyryl-CoA epimerase: DW352_14730.
9) 3-Oxoadipyl-CoA <=> Succinyl-CoA. Succinyl-CoA + Acetyl-CoA <=> CoA + 3-Oxoadipyl-CoA (R00829, EC 2.3.1.174). Catalysed by 3-oxoadipyl-CoA thiolase: pcaF (DW352_17110).

## Nicotinate degradation, nicotinate => fumarate (module M00622, partly present)
1) Nicotinate <=> 6-Hydroxynicotinate. Nicotinate + H2O + 2 Ferricytochrome <=> 6-Hydroxynicotinate + 2 Ferrocytochrome + 2 H+ (R09473, EC 1.17.2.1). Catalysed by nicotinate dehydrogenase subunit A: DW352_16280, DW352_26075; nicotinate dehydrogenase subunit B: DW352_13855, DW352_16285, DW352_26070.
2) 6-Hydroxynicotinate <=> 2,5-Dihydroxypyridine. 6-Hydroxynicotinate + NADH + Oxygen + H+ <=> 2,5-Dihydroxypyridine + NAD+ + CO2 + H2O (R08764, EC 1.14.13.114). Catalysed by 6-hydroxynicotinate 3-monooxygenase: DW352_02070, DW352_05700.
3) 2,5-Dihydroxypyridine <=> N-Formylmaleamic acid. 2,5-Dihydroxypyridine + Oxygen <=> N-Formylmaleamic acid (R09125, EC 1.13.11.9). Catalysed by 2,5-dihydroxypyridine 5,6-dioxygenase: DW352_16490.
4) N-Formylmaleamic acid <=> Maleamate. Reaction R09126. No gene is listed for this step.
5) Maleamate <=> Maleic acid. Reaction R03540. No gene is listed for this step.
6) Maleic acid <=> Fumarate (R01087, EC 5.2.1.1). Catalysed by maleate isomerase: DW352_15330, DW352_25905.

## Catechol ortho-cleavage, catechol => 3-oxoadipate (module M00568, partly present)
1) Catechol <=> cis,cis-Muconate. Catechol + Oxygen <=> cis,cis-Muconate (R00817, EC 1.13.11.1). Catalysed by catechol 1,2-dioxygenase: DW352_23660.
2) cis,cis-Muconate <=> (S)-5-Oxo-2,5-dihydrofuran-2-acetate (R06989, EC 5.5.1.1). Catalysed by muconate cycloisomerase: DW352_15230.
3) (S)-5-Oxo-2,5-dihydrofuran-2-acetate <=> 2-Oxo-2,3-dihydrofuran-5-acetate. Reaction R06990. No gene is listed for this step.
4) 2-Oxo-2,3-dihydrofuran-5-acetate <=> 3-Oxoadipate. 2-Oxo-2,3-dihydrofuran-5-acetate + H2O <=> 3-Oxoadipate (R02991, EC 3.1.1.24). Catalysed by 3-oxoadipate enol-lactonase: pcaD (DW352_01535), DW352_25845.

## Phthalate degradation, phthalate => protocatechuate (module M00623, partly present)
1) Phthalate <=> cis-4,5-Dihydroxycyclohexa-1(6),2-diene-1,2-dicarboxylate. Phthalate + Oxygen + NADH + H+ <=> cis-4,5-Dihydroxycyclohexa-1(6),2-diene-1,2-dicarboxylate + NAD+ (R03630, EC 1.14.12.7). Catalysed by phthalate 4,5-dioxygenase: DW352_11865, DW352_18640.
2) cis-4,5-Dihydroxycyclohexa-1(6),2-diene-1,2-dicarboxylate <=> 4,5-Dihydroxyphthalate. cis-4,5-Dihydroxycyclohexa-1(6),2-diene-1,2-dicarboxylate + NAD+ <=> 4,5-Dihydroxyphthalate + NADH + H+ (R05275, EC 1.3.1.64). Catalysed by phthalate 4,5-cis-dihydrodiol dehydrogenase: DW352_18645.
3) 4,5-Dihydroxyphthalate <=> 3,4-Dihydroxybenzoate. 4,5-Dihydroxyphthalate <=> 3,4-Dihydroxybenzoate + CO2 (R01635, EC 4.1.1.55). Catalysed by 4,5-dihydroxyphthalate decarboxylase: DW352_00425, DW352_07250, DW352_21475.

## Dimethylsulfoniopropionate (DMSP) degradation, demethylation pathway, DMSP => methanethiol (module M00990, partly present)
1) S,S-Dimethyl-beta-propiothetin <=> 3-(Methylthio)propanoate. Reaction R10333. No gene is listed for this step.
2) 3-(Methylthio)propanoate <=> 3-(Methylthio)propanoyl-CoA. ATP + 3-(Methylthio)propanoate + CoA <=> AMP + Diphosphate + 3-(Methylthio)propanoyl-CoA (R10820, EC 6.2.1.44). Catalysed by 3-(methylthio)propionyl---CoA ligase: DW352_23455, DW352_24710.
3) 3-(Methylthio)propanoyl-CoA <=> 3-(Methylthio)acryloyl-CoA. 3-(Methylthio)propanoyl-CoA + Acceptor <=> 3-(Methylthio)acryloyl-CoA + Reduced acceptor (R11130, EC 1.3.99.41). Catalysed by 3-(methylsulfanyl)propanoyl-CoA dehydrogenase: DW352_10840, DW352_14780.
4) 3-(Methylthio)acryloyl-CoA <=> Methanethiol + Acetaldehyde. 3-(Methylthio)acryloyl-CoA + 2 H2O <=> Acetaldehyde + Methanethiol + CoA + CO2 (R10936, EC 4.2.1.155). Catalysed by (methylthio)acryloyl-CoA hydratase: DW352_17125.

## Further reactions
  Crotonoyl-CoA <=> (S)-3-Hydroxybutanoyl-CoA. (S)-3-Hydroxybutanoyl-CoA <=> Crotonoyl-CoA + H2O (R03026, EC 4.2.1.17). Catalysed by enoyl-CoA hydratase: DW352_18775; 3-hydroxyacyl-CoA dehydrogenase / enoyl-CoA hydratase / 3-hydroxybutyryl-CoA epimerase: DW352_14730.
  (S)-3-Hydroxybutanoyl-CoA <=> Acetoacetyl-CoA. (S)-3-Hydroxybutanoyl-CoA + NAD+ <=> Acetoacetyl-CoA + NADH + H+ (R01975, EC 1.1.1.35). Catalysed by 3-hydroxyacyl-CoA dehydrogenase / enoyl-CoA hydratase / 3-hydroxybutyryl-CoA epimerase: DW352_14730; 3-hydroxyacyl-CoA dehydrogenase: DW352_13225.
  Catechol <=> 2-Hydroxymuconate semialdehyde. Catechol + Oxygen <=> 2-Hydroxymuconate semialdehyde (R00816, EC 1.13.11.2). Catalysed by catechol 2,3-dioxygenase: DW352_08915.
  2-Hydroxymuconate semialdehyde <=> 2-Hydroxymuconate. 2-Hydroxymuconate semialdehyde + NAD+ + H2O <=> 2-Hydroxymuconate + NADH + H+ (R02762, EC 1.2.1.85). Catalysed by aminomuconate-semialdehyde/2-hydroxymuconate-6-semialdehyde dehydrogenase: DW352_08830.
  2-Hydroxymuconate <=> gamma-Oxalocrotonate (R03966, EC 5.3.2.6). Catalysed by 4-oxalocrotonate tautomerase: DW352_00405, DW352_03400.
  gamma-Oxalocrotonate <=> 2-Hydroxy-2,4-pentadienoate. gamma-Oxalocrotonate <=> 2-Hydroxy-2,4-pentadienoate + CO2 (R02602, EC 4.1.1.77). Catalysed by 2-oxo-3-hexenedioate decarboxylase: DW352_14620.
  4-Methylcatechol <=> 2-Hydroxy-5-methyl-cis,cis-muconic semialdehyde. 4-Methylcatechol + Oxygen <=> 2-Hydroxy-5-methyl-cis,cis-muconic semialdehyde (R05295, EC 1.13.11.2). Catalysed by catechol 2,3-dioxygenase: DW352_08915.
